Pathway: Metabolic pathways - Halomonas binhaiensis (part 1 of 9)
KEGG pathway hbh01100
Organism: Halomonas binhaiensis (Prokaryotes > Bacteria > other Gammaproteobacteria > Halomonas)
Derived from the reference map by orthology, which does not show that the pathway is active here.
Class: Pathway map

Fatty acid biosynthesis, elongation (module M00083, complete in this genome)
1. Acetyl-[acyl-carrier protein] + Malonyl-[acyl-carrier protein] <=> Acetoacetyl-[acp]. Acetyl-[acyl-carrier protein] + Malonyl-[acyl-carrier protein] <=> Acetoacetyl-[acp] + CO2 + Acyl-carrier protein (R04355, EC 2.3.1.179, 2.3.1.41). Catalysed by 3-oxoacyl-[acyl-carrier-protein] synthase I: fabB (E4T21_02065), E4T21_02345; 3-oxoacyl-[acyl-carrier-protein] synthase II: E4T21_02330, fabF (E4T21_07390), fabF (E4T21_09700).
2. Acetoacetyl-[acp] <=> (3R)-3-Hydroxybutanoyl-[acyl-carrier protein]. (3R)-3-Hydroxybutanoyl-[acyl-carrier protein] + NADP+ <=> Acetoacetyl-[acp] + NADPH + H+ (R04533, EC 1.1.1.100). Catalysed by 3-oxoacyl-[acyl-carrier protein] reductase: fabG (E4T21_02335), E4T21_06790, fabG (E4T21_07380), E4T21_09590, E4T21_12045, E4T21_12295.
3. (3R)-3-Hydroxybutanoyl-[acyl-carrier protein] <=> But-2-enoyl-[acyl-carrier protein]. (3R)-3-Hydroxybutanoyl-[acyl-carrier protein] <=> But-2-enoyl-[acyl-carrier protein] + H2O (R04428, EC 4.2.1.59). Catalysed by 3-hydroxyacyl-[acyl-carrier protein] dehydratase / trans-2-decenoyl-[acyl-carrier protein] isomerase: fabA (E4T21_02070); 3-hydroxyacyl-[acyl-carrier-protein] dehydratase: fabZ (E4T21_03000).
4. But-2-enoyl-[acyl-carrier protein] <=> Butyryl-[acp]. Butyryl-[acp] + NAD+ <=> But-2-enoyl-[acyl-carrier protein] + NADH + H+ (R04429, EC 1.3.1.9). Catalysed by enoyl-[acyl-carrier protein] reductase / trans-2-enoyl-CoA reductase (NAD+): E4T21_17680.
5. Butyryl-[acp] + Malonyl-[acyl-carrier protein] <=> 3-Oxohexanoyl-[acp]. Butyryl-[acp] + Malonyl-[acyl-carrier protein] <=> 3-Oxohexanoyl-[acp] + CO2 + Acyl-carrier protein (R04952, EC 2.3.1.179, 2.3.1.41). Catalysed by 3-oxoacyl-[acyl-carrier-protein] synthase I: fabB, E4T21_02345; 3-oxoacyl-[acyl-carrier-protein] synthase II: E4T21_02330, fabF.
6. 3-Oxohexanoyl-[acp] <=> (3R)-3-Hydroxyhexanoyl-[acyl-carrier protein]. (3R)-3-Hydroxyhexanoyl-[acyl-carrier protein] + NADP+ <=> 3-Oxohexanoyl-[acp] + NADPH + H+ (R04953, EC 1.1.1.100). Catalysed by 3-oxoacyl-[acyl-carrier protein] reductase: fabG, E4T21_06790, E4T21_09590, E4T21_12045, E4T21_12295.
7. (3R)-3-Hydroxyhexanoyl-[acyl-carrier protein] <=> trans-Hex-2-enoyl-[acp]. (3R)-3-Hydroxyhexanoyl-[acyl-carrier protein] <=> trans-Hex-2-enoyl-[acp] + H2O (R04954, EC 4.2.1.59). Catalysed by 3-hydroxyacyl-[acyl-carrier protein] dehydratase / trans-2-decenoyl-[acyl-carrier protein] isomerase: fabA; 3-hydroxyacyl-[acyl-carrier-protein] dehydratase: fabZ.
8. trans-Hex-2-enoyl-[acp] <=> Hexanoyl-[acp]. Hexanoyl-[acp] + NAD+ <=> trans-Hex-2-enoyl-[acp] + NADH + H+ (R04955, EC 1.3.1.9). Catalysed by enoyl-[acyl-carrier protein] reductase / trans-2-enoyl-CoA reductase (NAD+): E4T21_17680.
9. Hexanoyl-[acp] + Malonyl-[acyl-carrier protein] <=> 3-Oxooctanoyl-[acp]. Hexanoyl-[acp] + Malonyl-[acyl-carrier protein] <=> 3-Oxooctanoyl-[acp] + CO2 + Acyl-carrier protein (R04957, EC 2.3.1.179, 2.3.1.41). Catalysed by 3-oxoacyl-[acyl-carrier-protein] synthase I: fabB, E4T21_02345; 3-oxoacyl-[acyl-carrier-protein] synthase II: E4T21_02330, fabF.
10. 3-Oxooctanoyl-[acp] <=> (3R)-3-Hydroxyoctanoyl-[acyl-carrier protein]. (3R)-3-Hydroxyoctanoyl-[acyl-carrier protein] + NADP+ <=> 3-Oxooctanoyl-[acp] + NADPH + H+ (R04536, EC 1.1.1.100). Catalysed by 3-oxoacyl-[acyl-carrier protein] reductase: fabG, E4T21_06790, E4T21_09590, E4T21_12045, E4T21_12295.
11. (3R)-3-Hydroxyoctanoyl-[acyl-carrier protein] <=> trans-Oct-2-enoyl-[acp]. (3R)-3-Hydroxyoctanoyl-[acyl-carrier protein] <=> trans-Oct-2-enoyl-[acp] + H2O (R04537, EC 4.2.1.59). Catalysed by 3-hydroxyacyl-[acyl-carrier protein] dehydratase / trans-2-decenoyl-[acyl-carrier protein] isomerase: fabA; 3-hydroxyacyl-[acyl-carrier-protein] dehydratase: fabZ.
12. trans-Oct-2-enoyl-[acp] <=> Octanoyl-[acp]. Octanoyl-[acp] + NAD+ <=> trans-Oct-2-enoyl-[acp] + NADH + H+ (R04958, EC 1.3.1.9). Catalysed by enoyl-[acyl-carrier protein] reductase / trans-2-enoyl-CoA reductase (NAD+): E4T21_17680.
13. Octanoyl-[acp] + Malonyl-[acyl-carrier protein] <=> 3-Oxodecanoyl-[acp]. Octanoyl-[acp] + Malonyl-[acyl-carrier protein] <=> 3-Oxodecanoyl-[acp] + CO2 + Acyl-carrier protein (R04960, EC 2.3.1.179, 2.3.1.41). Catalysed by 3-oxoacyl-[acyl-carrier-protein] synthase I: fabB, E4T21_02345; 3-oxoacyl-[acyl-carrier-protein] synthase II: E4T21_02330, fabF.
14. 3-Oxodecanoyl-[acp] <=> (3R)-3-Hydroxydecanoyl-[acyl-carrier protein]. (3R)-3-Hydroxydecanoyl-[acyl-carrier protein] + NADP+ <=> 3-Oxodecanoyl-[acp] + NADPH (R04534, EC 1.1.1.100). Catalysed by 3-oxoacyl-[acyl-carrier protein] reductase: fabG, E4T21_06790, E4T21_09590, E4T21_12045, E4T21_12295.
15. (3R)-3-Hydroxydecanoyl-[acyl-carrier protein] <=> trans-Dec-2-enoyl-[acp]. (3R)-3-Hydroxydecanoyl-[acyl-carrier protein] <=> trans-Dec-2-enoyl-[acp] + H2O (R04535, EC 4.2.1.59). Catalysed by 3-hydroxyacyl-[acyl-carrier protein] dehydratase / trans-2-decenoyl-[acyl-carrier protein] isomerase: fabA; 3-hydroxyacyl-[acyl-carrier-protein] dehydratase: fabZ.
16. trans-Dec-2-enoyl-[acp] <=> Decanoyl-[acp]. Decanoyl-[acp] + NAD+ <=> trans-Dec-2-enoyl-[acp] + NADH + H+ (R04961, EC 1.3.1.9). Catalysed by enoyl-[acyl-carrier protein] reductase / trans-2-enoyl-CoA reductase (NAD+): E4T21_17680.
17. Decanoyl-[acp] + Malonyl-[acyl-carrier protein] <=> 3-Oxododecanoyl-[acp]. Decanoyl-[acp] + Malonyl-[acyl-carrier protein] <=> 3-Oxododecanoyl-[acp] + CO2 + Acyl-carrier protein (R04963, EC 2.3.1.179, 2.3.1.41). Catalysed by 3-oxoacyl-[acyl-carrier-protein] synthase I: fabB, E4T21_02345; 3-oxoacyl-[acyl-carrier-protein] synthase II: E4T21_02330, fabF.
18. 3-Oxododecanoyl-[acp] <=> (3R)-3-Hydroxydodecanoyl-[acyl-carrier protein]. (3R)-3-Hydroxydodecanoyl-[acyl-carrier protein] + NADP+ <=> 3-Oxododecanoyl-[acp] + NADPH + H+ (R04964, EC 1.1.1.100). Catalysed by 3-oxoacyl-[acyl-carrier protein] reductase: fabG, E4T21_06790, E4T21_09590, E4T21_12045, E4T21_12295.
19. (3R)-3-Hydroxydodecanoyl-[acyl-carrier protein] <=> trans-Dodec-2-enoyl-[acp]. (3R)-3-Hydroxydodecanoyl-[acyl-carrier protein] <=> trans-Dodec-2-enoyl-[acp] + H2O (R04965, EC 4.2.1.59). Catalysed by 3-hydroxyacyl-[acyl-carrier protein] dehydratase / trans-2-decenoyl-[acyl-carrier protein] isomerase: fabA; 3-hydroxyacyl-[acyl-carrier-protein] dehydratase: fabZ.
20. trans-Dodec-2-enoyl-[acp] <=> Dodecanoyl-[acyl-carrier protein]. Dodecanoyl-[acyl-carrier protein] + NAD+ <=> trans-Dodec-2-enoyl-[acp] + NADH + H+ (R04724, EC 1.3.1.9). Catalysed by enoyl-[acyl-carrier protein] reductase / trans-2-enoyl-CoA reductase (NAD+): E4T21_17680.
21. Dodecanoyl-[acyl-carrier protein] + Malonyl-[acyl-carrier protein] <=> 3-Oxotetradecanoyl-[acp]. Dodecanoyl-[acyl-carrier protein] + Malonyl-[acyl-carrier protein] <=> 3-Oxotetradecanoyl-[acp] + CO2 + Acyl-carrier protein (R04726, EC 2.3.1.179, 2.3.1.41). Catalysed by 3-oxoacyl-[acyl-carrier-protein] synthase I: fabB, E4T21_02345; 3-oxoacyl-[acyl-carrier-protein] synthase II: E4T21_02330, fabF.
22. 3-Oxotetradecanoyl-[acp] <=> (3R)-3-Hydroxytetradecanoyl-[acyl-carrier protein]. (3R)-3-Hydroxytetradecanoyl-[acyl-carrier protein] + NADP+ <=> 3-Oxotetradecanoyl-[acp] + NADPH + H+ (R04566, EC 1.1.1.100). Catalysed by 3-oxoacyl-[acyl-carrier protein] reductase: fabG, E4T21_06790, E4T21_09590, E4T21_12045, E4T21_12295.
23. (3R)-3-Hydroxytetradecanoyl-[acyl-carrier protein] <=> trans-Tetradec-2-enoyl-[acp]. (3R)-3-Hydroxytetradecanoyl-[acyl-carrier protein] <=> trans-Tetradec-2-enoyl-[acp] + H2O (R04568, EC 4.2.1.59). Catalysed by 3-hydroxyacyl-[acyl-carrier protein] dehydratase / trans-2-decenoyl-[acyl-carrier protein] isomerase: fabA; 3-hydroxyacyl-[acyl-carrier-protein] dehydratase: fabZ.
24. trans-Tetradec-2-enoyl-[acp] <=> Tetradecanoyl-[acp]. Tetradecanoyl-[acp] + NAD+ <=> trans-Tetradec-2-enoyl-[acp] + NADH + H+ (R04966, EC 1.3.1.9). Catalysed by enoyl-[acyl-carrier protein] reductase / trans-2-enoyl-CoA reductase (NAD+): E4T21_17680.
25. Tetradecanoyl-[acp] + Malonyl-[acyl-carrier protein] <=> 3-Oxohexadecanoyl-[acp]. Tetradecanoyl-[acp] + Malonyl-[acyl-carrier protein] <=> 3-Oxohexadecanoyl-[acp] + CO2 + Acyl-carrier protein (R04968, EC 2.3.1.179, 2.3.1.41). Catalysed by 3-oxoacyl-[acyl-carrier-protein] synthase I: fabB, E4T21_02345; 3-oxoacyl-[acyl-carrier-protein] synthase II: E4T21_02330, fabF.
26. 3-Oxohexadecanoyl-[acp] <=> (3R)-3-Hydroxypalmitoyl-[acyl-carrier protein]. (3R)-3-Hydroxypalmitoyl-[acyl-carrier protein] + NADP+ <=> 3-Oxohexadecanoyl-[acp] + NADPH + H+ (R04543, EC 1.1.1.100). Catalysed by 3-oxoacyl-[acyl-carrier protein] reductase: fabG, E4T21_06790, E4T21_09590, E4T21_12045, E4T21_12295.
27. (3R)-3-Hydroxypalmitoyl-[acyl-carrier protein] <=> trans-Hexadec-2-enoyl-[acp]. (3R)-3-Hydroxypalmitoyl-[acyl-carrier protein] <=> trans-Hexadec-2-enoyl-[acp] + H2O (R04544, EC 4.2.1.59). Catalysed by 3-hydroxyacyl-[acyl-carrier protein] dehydratase / trans-2-decenoyl-[acyl-carrier protein] isomerase: fabA; 3-hydroxyacyl-[acyl-carrier-protein] dehydratase: fabZ.
28. trans-Hexadec-2-enoyl-[acp] <=> Hexadecanoyl-[acp]. Hexadecanoyl-[acp] + NAD+ <=> trans-Hexadec-2-enoyl-[acp] + NADH + H+ (R04969, EC 1.3.1.9). Catalysed by enoyl-[acyl-carrier protein] reductase / trans-2-enoyl-CoA reductase (NAD+): E4T21_17680.

beta-Oxidation (module M00087, complete in this genome)
1. Palmitoyl-CoA <=> trans-Hexadec-2-enoyl-CoA. Palmitoyl-CoA + FAD <=> trans-Hexadec-2-enoyl-CoA + FADH2 (R01279, EC 1.3.8.7, 1.3.99.-). Catalysed by acyl-CoA dehydrogenase: E4T21_16535; acyl-CoA dehydrogenase: E4T21_12595.
2. trans-Hexadec-2-enoyl-CoA <=> (S)-3-Hydroxyhexadecanoyl-CoA. (S)-3-Hydroxyhexadecanoyl-CoA <=> trans-Hexadec-2-enoyl-CoA + H2O (R04738, EC 4.2.1.17). Catalysed by 3-hydroxyacyl-CoA dehydrogenase / enoyl-CoA hydratase / 3-hydroxybutyryl-CoA epimerase / enoyl-CoA isomerase: fadB (E4T21_05515).
3. (S)-3-Hydroxyhexadecanoyl-CoA <=> 3-Oxopalmitoyl-CoA. (S)-3-Hydroxyhexadecanoyl-CoA + NAD+ <=> 3-Oxopalmitoyl-CoA + NADH + H+ (R04737, EC 1.1.1.35). Catalysed by 3-hydroxyacyl-CoA dehydrogenase / enoyl-CoA hydratase / 3-hydroxybutyryl-CoA epimerase / enoyl-CoA isomerase: fadB; 3-hydroxyacyl-CoA dehydrogenase: E4T21_12930.
4. 3-Oxopalmitoyl-CoA <=> Tetradecanoyl-CoA + Acetyl-CoA. Tetradecanoyl-CoA + Acetyl-CoA <=> CoA + 3-Oxopalmitoyl-CoA (R03991, EC 2.3.1.16). Catalysed by acetyl-CoA acyltransferase: fadA (E4T21_05520).
5. Tetradecanoyl-CoA <=> trans-Tetradec-2-enoyl-CoA. Tetradecanoyl-CoA + FAD <=> trans-Tetradec-2-enoyl-CoA + FADH2 (R03990, EC 1.3.8.7, 1.3.99.-). Catalysed by acyl-CoA dehydrogenase: E4T21_16535; acyl-CoA dehydrogenase: E4T21_12595.
6. trans-Tetradec-2-enoyl-CoA <=> (S)-3-Hydroxytetradecanoyl-CoA. (S)-3-Hydroxytetradecanoyl-CoA <=> trans-Tetradec-2-enoyl-CoA + H2O (R04740, EC 4.2.1.17). Catalysed by 3-hydroxyacyl-CoA dehydrogenase / enoyl-CoA hydratase / 3-hydroxybutyryl-CoA epimerase / enoyl-CoA isomerase: fadB.
7. (S)-3-Hydroxytetradecanoyl-CoA <=> 3-Oxotetradecanoyl-CoA. (S)-3-Hydroxytetradecanoyl-CoA + NAD+ <=> 3-Oxotetradecanoyl-CoA + NADH (R04739, EC 1.1.1.35). Catalysed by 3-hydroxyacyl-CoA dehydrogenase / enoyl-CoA hydratase / 3-hydroxybutyryl-CoA epimerase / enoyl-CoA isomerase: fadB; 3-hydroxyacyl-CoA dehydrogenase: E4T21_12930.
8. 3-Oxotetradecanoyl-CoA <=> Lauroyl-CoA + Acetyl-CoA. Lauroyl-CoA + Acetyl-CoA <=> CoA + 3-Oxotetradecanoyl-CoA (R03858, EC 2.3.1.16). Catalysed by acetyl-CoA acyltransferase: fadA.
9. Lauroyl-CoA <=> 2-trans-Dodecenoyl-CoA. Lauroyl-CoA + FAD <=> 2-trans-Dodecenoyl-CoA + FADH2 (R03857, EC 1.3.8.7, 1.3.99.-). Catalysed by acyl-CoA dehydrogenase: E4T21_16535; acyl-CoA dehydrogenase: E4T21_12595.
10. 2-trans-Dodecenoyl-CoA <=> (S)-3-Hydroxydodecanoyl-CoA. (S)-3-Hydroxydodecanoyl-CoA <=> 2-trans-Dodecenoyl-CoA + H2O (R04170, EC 4.2.1.17). Catalysed by 3-hydroxyacyl-CoA dehydrogenase / enoyl-CoA hydratase / 3-hydroxybutyryl-CoA epimerase / enoyl-CoA isomerase: fadB.
11. (S)-3-Hydroxydodecanoyl-CoA <=> 3-Oxododecanoyl-CoA. (S)-3-Hydroxydodecanoyl-CoA + NAD+ <=> 3-Oxododecanoyl-CoA + NADH + H+ (R04741, EC 1.1.1.35). Catalysed by 3-hydroxyacyl-CoA dehydrogenase / enoyl-CoA hydratase / 3-hydroxybutyryl-CoA epimerase / enoyl-CoA isomerase: fadB; 3-hydroxyacyl-CoA dehydrogenase: E4T21_12930.
12. 3-Oxododecanoyl-CoA <=> Decanoyl-CoA + Acetyl-CoA. Decanoyl-CoA + Acetyl-CoA <=> CoA + 3-Oxododecanoyl-CoA (R04742, EC 2.3.1.16). Catalysed by acetyl-CoA acyltransferase: fadA.
13. Decanoyl-CoA <=> trans-Dec-2-enoyl-CoA. Decanoyl-CoA + FAD <=> trans-Dec-2-enoyl-CoA + FADH2 (R04754, EC 1.3.8.7, 1.3.99.-). Catalysed by acyl-CoA dehydrogenase: E4T21_16535; acyl-CoA dehydrogenase: E4T21_12595.
14. trans-Dec-2-enoyl-CoA <=> (S)-Hydroxydecanoyl-CoA. (S)-Hydroxydecanoyl-CoA <=> trans-Dec-2-enoyl-CoA + H2O (R04744, EC 4.2.1.17). Catalysed by 3-hydroxyacyl-CoA dehydrogenase / enoyl-CoA hydratase / 3-hydroxybutyryl-CoA epimerase / enoyl-CoA isomerase: fadB.
15. (S)-Hydroxydecanoyl-CoA <=> 3-Oxodecanoyl-CoA. (S)-Hydroxydecanoyl-CoA + NAD+ <=> 3-Oxodecanoyl-CoA + NADH + H+ (R04743, EC 1.1.1.35). Catalysed by 3-hydroxyacyl-CoA dehydrogenase: E4T21_12930.
16. 3-Oxodecanoyl-CoA <=> Octanoyl-CoA + Acetyl-CoA. Octanoyl-CoA + Acetyl-CoA <=> CoA + 3-Oxodecanoyl-CoA (R03778, EC 2.3.1.16). Catalysed by acetyl-CoA acyltransferase: fadA.
17. Octanoyl-CoA <=> trans-Oct-2-enoyl-CoA. Octanoyl-CoA + FAD <=> trans-Oct-2-enoyl-CoA + FADH2 (R03777, EC 1.3.8.7, 1.3.99.-). Catalysed by acyl-CoA dehydrogenase: E4T21_16535; acyl-CoA dehydrogenase: E4T21_12595.
18. trans-Oct-2-enoyl-CoA <=> (S)-3-Hydroxyoctanoyl-CoA. (S)-3-Hydroxyoctanoyl-CoA <=> trans-Oct-2-enoyl-CoA + H2O (R04746, EC 4.2.1.17). Catalysed by 3-hydroxyacyl-CoA dehydrogenase / enoyl-CoA hydratase / 3-hydroxybutyryl-CoA epimerase / enoyl-CoA isomerase: fadB.
19. (S)-3-Hydroxyoctanoyl-CoA <=> 3-Oxooctanoyl-CoA. (S)-3-Hydroxyoctanoyl-CoA + NAD+ <=> 3-Oxooctanoyl-CoA + NADH + H+ (R04745, EC 1.1.1.35). Catalysed by 3-hydroxyacyl-CoA dehydrogenase / enoyl-CoA hydratase / 3-hydroxybutyryl-CoA epimerase / enoyl-CoA isomerase: fadB; 3-hydroxyacyl-CoA dehydrogenase: E4T21_12930.
20. 3-Oxooctanoyl-CoA <=> Hexanoyl-CoA + Acetyl-CoA. Hexanoyl-CoA + Acetyl-CoA <=> CoA + 3-Oxooctanoyl-CoA (R04747, EC 2.3.1.16). Catalysed by acetyl-CoA acyltransferase: fadA.
21. Hexanoyl-CoA <=> trans-Hex-2-enoyl-CoA. Hexanoyl-CoA + FAD <=> trans-Hex-2-enoyl-CoA + FADH2 (R04751, EC 1.3.8.7, 1.3.99.-). Catalysed by acyl-CoA dehydrogenase: E4T21_16535; acyl-CoA dehydrogenase: E4T21_12595.
22. trans-Hex-2-enoyl-CoA <=> (S)-Hydroxyhexanoyl-CoA. (S)-Hydroxyhexanoyl-CoA <=> trans-Hex-2-enoyl-CoA + H2O (R04749, EC 4.2.1.17). Catalysed by 3-hydroxyacyl-CoA dehydrogenase / enoyl-CoA hydratase / 3-hydroxybutyryl-CoA epimerase / enoyl-CoA isomerase: fadB.
23. (S)-Hydroxyhexanoyl-CoA <=> 3-Oxohexanoyl-CoA. (S)-Hydroxyhexanoyl-CoA + NAD+ <=> 3-Oxohexanoyl-CoA + NADH + H+ (R04748, EC 1.1.1.35). Catalysed by 3-hydroxyacyl-CoA dehydrogenase / enoyl-CoA hydratase / 3-hydroxybutyryl-CoA epimerase / enoyl-CoA isomerase: fadB; 3-hydroxyacyl-CoA dehydrogenase: E4T21_12930.
24. 3-Oxohexanoyl-CoA <=> Butanoyl-CoA + Acetyl-CoA. Acetyl-CoA + Butanoyl-CoA <=> CoA + 3-Oxohexanoyl-CoA (R01177, EC 2.3.1.16, 2.3.1.9). Catalysed by acetyl-CoA C-acetyltransferase: E4T21_06930, E4T21_18910; acetyl-CoA acyltransferase: fadA.
25. Butanoyl-CoA <=> Crotonoyl-CoA. Butanoyl-CoA + FAD <=> FADH2 + Crotonoyl-CoA (R01175, EC 1.3.8.7, 1.3.99.-). Catalysed by acyl-CoA dehydrogenase: E4T21_16535; acyl-CoA dehydrogenase: E4T21_12595.
26. Crotonoyl-CoA <=> (S)-3-Hydroxybutanoyl-CoA. (S)-3-Hydroxybutanoyl-CoA <=> Crotonoyl-CoA + H2O (R03026, EC 4.2.1.150, 4.2.1.17). Catalysed by short-chain-enoyl-CoA hydratase: E4T21_13490, E4T21_15830; 3-hydroxyacyl-CoA dehydrogenase / enoyl-CoA hydratase / 3-hydroxybutyryl-CoA epimerase / enoyl-CoA isomerase: fadB.
27. (S)-3-Hydroxybutanoyl-CoA <=> Acetoacetyl-CoA. (S)-3-Hydroxybutanoyl-CoA + NAD+ <=> Acetoacetyl-CoA + NADH + H+ (R01975, EC 1.1.1.35). Catalysed by 3-hydroxyacyl-CoA dehydrogenase / enoyl-CoA hydratase / 3-hydroxybutyryl-CoA epimerase / enoyl-CoA isomerase: fadB; 3-hydroxyacyl-CoA dehydrogenase: E4T21_12930.
28. Acetoacetyl-CoA <=> Acetyl-CoA. 2 Acetyl-CoA <=> CoA + Acetoacetyl-CoA (R00238, EC 2.3.1.16, 2.3.1.9). Catalysed by acetyl-CoA C-acetyltransferase: E4T21_06930, E4T21_18910; acetyl-CoA acyltransferase: fadA.

Tetrahydrofolate biosynthesis, GTP => THF (module M00126, complete in this genome)
1. GTP <=> Formamidopyrimidine nucleoside triphosphate. GTP + H2O <=> Formamidopyrimidine nucleoside triphosphate (R00428, EC 3.5.4.16). Catalysed by GTP cyclohydrolase IA: folE (E4T21_07870); GTP cyclohydrolase IB: E4T21_12365.
2. Formamidopyrimidine nucleoside triphosphate <=> 2,5-Diaminopyrimidine nucleoside triphosphate. Formamidopyrimidine nucleoside triphosphate + H2O <=> 2,5-Diaminopyrimidine nucleoside triphosphate + Formate (R05046, EC 3.5.4.16). Catalysed by GTP cyclohydrolase IA: folE; GTP cyclohydrolase IB: E4T21_12365.
3. 2,5-Diaminopyrimidine nucleoside triphosphate <=> 2,5-Diamino-6-(5'-triphosphoryl-3',4'-trihydroxy-2'-oxopentyl)-amino-4-oxopyrimidine (R05048, EC 3.5.4.16). Catalysed by GTP cyclohydrolase IA: folE; GTP cyclohydrolase IB: E4T21_12365.
4. 2,5-Diamino-6-(5'-triphosphoryl-3',4'-trihydroxy-2'-oxopentyl)-amino-4-oxopyrimidine <=> 7,8-Dihydroneopterin 3'-triphosphate. 7,8-Dihydroneopterin 3'-triphosphate + H2O <=> 2,5-Diamino-6-(5'-triphosphoryl-3',4'-trihydroxy-2'-oxopentyl)-amino-4-oxopyrimidine (R04639, EC 3.5.4.16). Catalysed by GTP cyclohydrolase IA: folE; GTP cyclohydrolase IB: E4T21_12365.
5. 7,8-Dihydroneopterin 3'-triphosphate <=> Dihydroneopterin phosphate. Reaction R04638. No gene is listed for this step.
6. Dihydroneopterin phosphate <=> 7,8-Dihydroneopterin. Reaction R04621. No gene is listed for this step.
  Alternative to steps 5-6: 7,8-Dihydroneopterin 3'-triphosphate <=> 7,8-Dihydroneopterin. 7,8-Dihydroneopterin 3'-triphosphate + 3 H2O <=> 7,8-Dihydroneopterin + 3 Orthophosphate (R04620, EC 3.1.3.1). Catalysed by alkaline phosphatase D: E4T21_10175.
7. 7,8-Dihydroneopterin <=> 6-(Hydroxymethyl)-7,8-dihydropterin. 7,8-Dihydroneopterin <=> Glycolaldehyde + 6-(Hydroxymethyl)-7,8-dihydropterin (R03504, EC 4.1.2.25). Catalysed by 7,8-dihydroneopterin aldolase/epimerase/oxygenase: folB (E4T21_03625).
8. 6-(Hydroxymethyl)-7,8-dihydropterin <=> 6-Hydroxymethyl-7,8-dihydropterin diphosphate. ATP + 6-(Hydroxymethyl)-7,8-dihydropterin <=> AMP + 6-Hydroxymethyl-7,8-dihydropterin diphosphate (R03503, EC 2.7.6.3). Catalysed by 2-amino-4-hydroxy-6-hydroxymethyldihydropteridine diphosphokinase: folK (E4T21_03630), folK (E4T21_19820).
9. From the product of step 7: 6-(Hydroxymethyl)-7,8-dihydropterin <=> Dihydropteroate. 6-(Hydroxymethyl)-7,8-dihydropterin + 4-Aminobenzoate <=> Dihydropteroate + H2O (R03066, EC 2.5.1.15). Catalysed by dihydropteroate synthase: folP (E4T21_19015).
10. From the product of step 8: 6-Hydroxymethyl-7,8-dihydropterin diphosphate <=> Dihydropteroate. 6-Hydroxymethyl-7,8-dihydropterin diphosphate + 4-Aminobenzoate <=> Diphosphate + Dihydropteroate (R03067, EC 2.5.1.15). Catalysed by dihydropteroate synthase: folP.
11. Dihydropteroate <=> Dihydrofolate. ATP + Dihydropteroate + L-Glutamate <=> ADP + Orthophosphate + Dihydrofolate (R02237, EC 6.3.2.12, 6.3.2.17). Catalysed by dihydrofolate synthase / folylpolyglutamate synthase: folC (E4T21_08375).
12. Dihydrofolate <=> Tetrahydrofolate. Tetrahydrofolate + NAD+ <=> Dihydrofolate + NADH + H+ (R00936, EC 1.5.1.3). Catalysed by dihydrofolate reductase: E4T21_04405; dihydromonapterin reductase / dihydrofolate reductase: folM (E4T21_03055). Alternatively: Tetrahydrofolate + NADP+ <=> Dihydrofolate + NADPH + H+ (R00939, EC 1.5.1.3). Catalysed by dihydrofolate reductase: E4T21_04405; dihydromonapterin reductase / dihydrofolate reductase: folM.

Citrate cycle (TCA cycle, Krebs cycle) (module M00009, complete in this genome)
1. Acetyl-CoA + Oxaloacetate <=> Citrate. Citrate + CoA <=> Acetyl-CoA + H2O + Oxaloacetate (R00351, EC 2.3.3.1, 2.3.3.5). Catalysed by citrate synthase: gltA (E4T21_05570); 2-methylcitrate synthase: prpC (E4T21_05385).
2. Citrate <=> Isocitrate. Citrate <=> cis-Aconitate + H2O (R01325, EC 4.2.1.3). Catalysed by aconitate hydratase: acnA (E4T21_02875); aconitate hydratase 2 / 2-methylisocitrate dehydratase: acnB (E4T21_10775). Then: Isocitrate <=> cis-Aconitate + H2O (R01900, EC 4.2.1.3). Catalysed by aconitate hydratase: acnA; aconitate hydratase 2 / 2-methylisocitrate dehydratase: acnB. Alternatively: Citrate <=> Isocitrate (R01324, EC 4.2.1.3). Catalysed by aconitate hydratase: acnA; aconitate hydratase 2 / 2-methylisocitrate dehydratase: acnB.
3. Isocitrate <=> 2-Oxoglutarate. Isocitrate + NADP+ <=> Oxalosuccinate + NADPH + H+ (R01899, EC 1.1.1.42). Catalysed by isocitrate dehydrogenase: icd (E4T21_05840). Then: Oxalosuccinate <=> 2-Oxoglutarate + CO2 (R00268, EC 1.1.1.42). Catalysed by isocitrate dehydrogenase: icd. Alternatively: Isocitrate + NADP+ <=> 2-Oxoglutarate + CO2 + NADPH + H+ (R00267, EC 1.1.1.42). Catalysed by isocitrate dehydrogenase: icd.
4. 2-Oxoglutarate + Enzyme N6-(lipoyl)lysine => [Dihydrolipoyllysine-residue succinyltransferase] S-succinyldihydrolipoyllysine. 2-Oxoglutarate + Thiamin diphosphate <=> 3-Carboxy-1-hydroxypropyl-ThPP + CO2 (R00621, EC 1.2.4.2). Catalysed by 2-oxoglutarate dehydrogenase E1 component: E4T21_05595. Then: 3-Carboxy-1-hydroxypropyl-ThPP + Enzyme N6-(lipoyl)lysine <=> [Dihydrolipoyllysine-residue succinyltransferase] S-succinyldihydrolipoyllysine + Thiamin diphosphate (R03316, EC 1.2.4.2). Catalysed by 2-oxoglutarate dehydrogenase E1 component: E4T21_05595. Alternatively: 2-Oxoglutarate + Enzyme N6-(lipoyl)lysine <=> [Dihydrolipoyllysine-residue succinyltransferase] S-succinyldihydrolipoyllysine + CO2 (R01700, EC 1.2.4.2). Catalysed by 2-oxoglutarate dehydrogenase E1 component: E4T21_05595.
5. [Dihydrolipoyllysine-residue succinyltransferase] S-succinyldihydrolipoyllysine => Succinyl-CoA + Enzyme N6-(dihydrolipoyl)lysine. Succinyl-CoA + Enzyme N6-(dihydrolipoyl)lysine <=> CoA + [Dihydrolipoyllysine-residue succinyltransferase] S-succinyldihydrolipoyllysine (R02570, EC 2.3.1.61). Catalysed by 2-oxoglutarate dehydrogenase E2 component (dihydrolipoamide succinyltransferase): odhB (E4T21_05600).
6. Enzyme N6-(dihydrolipoyl)lysine <=> Enzyme N6-(lipoyl)lysine. Enzyme N6-(dihydrolipoyl)lysine + NAD+ <=> Enzyme N6-(lipoyl)lysine + NADH + H+ (R07618, EC 1.8.1.4). Catalysed by dihydrolipoyl dehydrogenase: lpdA (E4T21_05605).
7. Succinyl-CoA <=> Succinate. ATP + Succinate + CoA <=> ADP + Orthophosphate + Succinyl-CoA (R00405, EC 6.2.1.5). Catalysed by succinyl-CoA synthetase alpha subunit: sucD (E4T21_05615); succinyl-CoA synthetase beta subunit: sucC (E4T21_05610).
8. Succinate <=> Fumarate. Quinone + Succinate <=> Hydroquinone + Fumarate (R02164, EC 1.3.5.1). Catalysed by succinate dehydrogenase flavoprotein subunit: E4T21_05585; succinate dehydrogenase iron-sulfur subunit: E4T21_05590; succinate dehydrogenase cytochrome b subunit: sdhC (E4T21_05575); succinate dehydrogenase membrane anchor subunit: sdhD (E4T21_05580).
9. Fumarate <=> (S)-Malate. (S)-Malate <=> Fumarate + H2O (R01082, EC 4.2.1.2). Catalysed by fumarate hydratase, class I: E4T21_10135; fumarate hydratase, class II: E4T21_08700.
10. (S)-Malate <=> Oxaloacetate. (S)-Malate + NAD+ <=> Oxaloacetate + NADH + H+ (R00342, EC 1.1.1.37). Catalysed by malate dehydrogenase: E4T21_04360.

Valine/isoleucine biosynthesis, pyruvate => valine / 2-oxobutanoate => isoleucine (module M00019, complete in this genome)
1. Pyruvate <=> (S)-2-Acetolactate. (S)-2-Acetolactate + CO2 <=> 2 Pyruvate (R00226, EC 2.2.1.6). Catalysed by acetolactate synthase I/II/III large subunit: E4T21_01295, E4T21_02260, E4T21_02600, E4T21_14360, E4T21_20100; acetolactate synthase I/III small subunit: ilvN (E4T21_02605).
2. (S)-2-Acetolactate <=> 3-Hydroxy-3-methyl-2-oxobutanoic acid (R05071, EC 1.1.1.86). Catalysed by ketol-acid reductoisomerase: ilvC (E4T21_02615).
3. 3-Hydroxy-3-methyl-2-oxobutanoic acid => (R)-2,3-Dihydroxy-3-methylbutanoate. (R)-2,3-Dihydroxy-3-methylbutanoate + NADP+ <=> 3-Hydroxy-3-methyl-2-oxobutanoic acid + NADPH + H+ (R04440, EC 1.1.1.86). Catalysed by ketol-acid reductoisomerase: ilvC.
  Alternative to steps 2-3: (S)-2-Acetolactate => (R)-2,3-Dihydroxy-3-methylbutanoate. (R)-2,3-Dihydroxy-3-methylbutanoate + NADP+ <=> (S)-2-Acetolactate + NADPH + H+ (R04439, EC 1.1.1.86). Catalysed by ketol-acid reductoisomerase: ilvC.
4. (R)-2,3-Dihydroxy-3-methylbutanoate <=> 3-Methyl-2-oxobutanoic acid. (R)-2,3-Dihydroxy-3-methylbutanoate <=> 3-Methyl-2-oxobutanoic acid + H2O (R04441, EC 4.2.1.9). Catalysed by dihydroxy-acid dehydratase: ilvD (E4T21_04300).
5. 3-Methyl-2-oxobutanoic acid <=> L-Valine. L-Valine + 2-Oxoglutarate <=> 3-Methyl-2-oxobutanoic acid + L-Glutamate (R01214, EC 2.6.1.42). Catalysed by branched-chain amino acid aminotransferase: E4T21_18030.
6. New starting compound: 2-Oxobutanoate <=> (S)-2-Aceto-2-hydroxybutanoate. Pyruvate + 2-Oxobutanoate <=> (S)-2-Aceto-2-hydroxybutanoate + CO2 (R08648, EC 2.2.1.6). Catalysed by acetolactate synthase I/II/III large subunit: E4T21_01295, E4T21_02260, E4T21_02600, E4T21_14360, E4T21_20100; acetolactate synthase I/III small subunit: ilvN.
7. (S)-2-Aceto-2-hydroxybutanoate <=> (R)-3-Hydroxy-3-methyl-2-oxopentanoate (R05069, EC 1.1.1.86). Catalysed by ketol-acid reductoisomerase: ilvC.
8. (R)-3-Hydroxy-3-methyl-2-oxopentanoate => (R)-2,3-Dihydroxy-3-methylpentanoate. (R)-2,3-Dihydroxy-3-methylpentanoate + NADP+ <=> (R)-3-Hydroxy-3-methyl-2-oxopentanoate + NADPH + H+ (R05068, EC 1.1.1.86). Catalysed by ketol-acid reductoisomerase: ilvC.
9. (R)-2,3-Dihydroxy-3-methylpentanoate <=> (S)-3-Methyl-2-oxopentanoic acid. (R)-2,3-Dihydroxy-3-methylpentanoate <=> (S)-3-Methyl-2-oxopentanoic acid + H2O (R05070, EC 4.2.1.9). Catalysed by dihydroxy-acid dehydratase: ilvD.
10. (S)-3-Methyl-2-oxopentanoic acid <=> L-Isoleucine. L-Isoleucine + 2-Oxoglutarate <=> (S)-3-Methyl-2-oxopentanoic acid + L-Glutamate (R02199, EC 2.6.1.42). Catalysed by branched-chain amino acid aminotransferase: E4T21_18030.

De novo purine biosynthesis, PRPP + glutamine => IMP (module M00048, complete in this genome)
1. 5-Phospho-alpha-D-ribose 1-diphosphate + L-Glutamine <=> 5-Phosphoribosylamine. 5-Phosphoribosylamine + Diphosphate + L-Glutamate <=> L-Glutamine + 5-Phospho-alpha-D-ribose 1-diphosphate + H2O (R01072, EC 2.4.2.14). Catalysed by amidophosphoribosyltransferase: purF (E4T21_08390).
2. 5-Phosphoribosylamine <=> 5'-Phosphoribosylglycinamide. ATP + 5-Phosphoribosylamine + Glycine <=> ADP + Orthophosphate + 5'-Phosphoribosylglycinamide (R04144, EC 6.3.4.13). Catalysed by phosphoribosylamine---glycine ligase: purD (E4T21_03540).
3. 5'-Phosphoribosylglycinamide <=> 5'-Phosphoribosyl-N-formylglycinamide. 10-Formyltetrahydrofolate + 5'-Phosphoribosylglycinamide <=> Tetrahydrofolate + 5'-Phosphoribosyl-N-formylglycinamide (R04325, EC 2.1.2.2). Catalysed by phosphoribosylglycinamide formyltransferase 1: purN (E4T21_08670).
4. 5'-Phosphoribosyl-N-formylglycinamide <=> 2-(Formamido)-N1-(5'-phosphoribosyl)acetamidine. ATP + 5'-Phosphoribosyl-N-formylglycinamide + L-Glutamine + H2O <=> ADP + Orthophosphate + 2-(Formamido)-N1-(5'-phosphoribosyl)acetamidine + L-Glutamate (R04463, EC 6.3.5.3). Catalysed by phosphoribosylformylglycinamidine synthase: purL (E4T21_16210).
5. 2-(Formamido)-N1-(5'-phosphoribosyl)acetamidine <=> Aminoimidazole ribotide. ATP + 2-(Formamido)-N1-(5'-phosphoribosyl)acetamidine <=> ADP + Orthophosphate + Aminoimidazole ribotide (R04208, EC 6.3.3.1). Catalysed by phosphoribosylformylglycinamidine cyclo-ligase: purM (E4T21_08675).
6. Aminoimidazole ribotide <=> 5-Carboxyamino-1-(5-phospho-D-ribosyl)imidazole. ATP + Aminoimidazole ribotide + HCO3- <=> ADP + Orthophosphate + 5-Carboxyamino-1-(5-phospho-D-ribosyl)imidazole (R07404, EC 6.3.4.18). Catalysed by 5-(carboxyamino)imidazole ribonucleotide synthase: E4T21_15990.
7. 5-Carboxyamino-1-(5-phospho-D-ribosyl)imidazole <=> 1-(5-Phospho-D-ribosyl)-5-amino-4-imidazolecarboxylate (R07405, EC 5.4.99.18). Catalysed by 5-(carboxyamino)imidazole ribonucleotide mutase: purE (E4T21_15995).
8. 1-(5-Phospho-D-ribosyl)-5-amino-4-imidazolecarboxylate <=> 1-(5'-Phosphoribosyl)-5-amino-4-(N-succinocarboxamide)-imidazole. ATP + 1-(5-Phospho-D-ribosyl)-5-amino-4-imidazolecarboxylate + L-Aspartate <=> ADP + Orthophosphate + 1-(5'-Phosphoribosyl)-5-amino-4-(N-succinocarboxamide)-imidazole (R04591, EC 6.3.2.6). Catalysed by phosphoribosylaminoimidazole-succinocarboxamide synthase: purC (E4T21_16125).
9. 1-(5'-Phosphoribosyl)-5-amino-4-(N-succinocarboxamide)-imidazole <=> 1-(5'-Phosphoribosyl)-5-amino-4-imidazolecarboxamide. 1-(5'-Phosphoribosyl)-5-amino-4-(N-succinocarboxamide)-imidazole <=> Fumarate + 1-(5'-Phosphoribosyl)-5-amino-4-imidazolecarboxamide (R04559, EC 4.3.2.2). Catalysed by adenylosuccinate lyase: purB (E4T21_05815).
